# Cardiolipin Biosynthesis CL(8:0/14:0/17:0/19:0) (SMP0230210)

Organism: Homo sapiens
Category: Metabolite Pathway / Metabolic

## Description
Cardiolipin (CL) is an important component of the inner mitochondrial membrane where it constitutes about 20% of the total lipid composition. It is essential for the optimal function of numerous enzymes that are involved in mitochondrial energy metabolism (Wikipedia). Cardiolipin biosynthesis occurs mainly in the mitochondria, but there also exists an alternative synthesis route for CDP-diacylglycerol that takes place in the endoplasmic reticulum. This second route may supplement this pathway. All membrane-localized enzymes are coloured dark green in the image. First, dihydroxyacetone phosphate (or glycerone phosphate) from glycolysis is used by the cytosolic enzyme glycerol-3-phosphate dehydrogenase [NAD(+)] to synthesize sn-glycerol 3-phosphate. Second, the mitochondrial outer membrane enzyme glycerol-3-phosphate acyltransferase esterifies an acyl-group to the sn-1 position of sn-glycerol 3-phosphate to form 1-acyl-sn-glycerol 3-phosphate (lysophosphatidic acid or LPA). Third, the enzyme 1-acyl-sn-glycerol-3-phosphate acyltransferase converts LPA into phosphatidic acid (PA or 1,2-diacyl-sn-glycerol 3-phosphate) by esterifying an acyl-group to the sn-2 position of the glycerol backbone. PA is then transferred to the inner mitochondrial membrane to continue cardiolipin synthesis. Fourth, magnesium-dependent phosphatidate cytidylyltransferase catalyzes the conversion of PA into CDP-diacylglycerol. Fifth, CDP-diacylglycerol--glycerol-3-phosphate 3-phosphatidyltransferase synthesizes phosphatidylglycerophosphate (PGP). Sixth, phosphatidylglycerophosphatase and protein-tyrosine phosphatase dephosphorylates PGP to form phosphatidylglycerol (PG). Last, cardiolipin synthase catalyzes the synthesis of cardiolipin by transferring a phosphatidyl group from a second CDP-diacylglycerol to PG. It requires a divalent metal cation cofactor.

## Proteins
Glycerol-3-phosphate dehydrogenase [NAD(+)], cytoplasmic (GPD1, P21695); 1-Acyl-sn-glycerol-3-phosphate acyltransferase epsilon (AGPAT5, Q9NUQ2); Phosphatidate cytidylyltransferase 2 (CDS2, O95674); CDP-diacylglycerol--glycerol-3-phosphate 3-phosphatidyltransferase, mitochondrial (PGS1, Q32NB8); Phosphatidylglycerophosphatase and protein-tyrosine phosphatase 1 (PTPMT1, Q8WUK0); Cardiolipin synthase (CRLS1, Q9UJA2); Glycerol-3-phosphate acyltransferase

## Genes in the diagram
GPAM

## Metabolites
Coenzyme A; Cytidine monophosphate; Cytidine triphosphate; Dihydroxyacetone phosphate; Glycerol 3-phosphate; Hydrogen Ion; LysoPA(8:0/0:0); NAD; NADH; Octanoyl-CoA; PA(8:0/14:0); PG(16:0/16:0); Phosphate; Pyrophosphate; Tetradecanoyl-CoA ; Water

## Reactions among these elements
1. Dihydroxyacetone phosphate + NADH => Glycerol 3-phosphate + NAD; catalyst: Glycerol-3-phosphate dehydrogenase [NAD(+)], cytoplasmic (GPD1)
2. Octanoyl-CoA + Glycerol 3-phosphate => Coenzyme A + LysoPA(8:0/0:0); catalyst: Glycerol-3-phosphate acyltransferase (GPAM)
3. LysoPA(8:0/0:0) + Tetradecanoyl-CoA  => Coenzyme A + PA(8:0/14:0); catalyst: 1-Acyl-sn-glycerol-3-phosphate acyltransferase epsilon

## References
PMID 16678169, PMID 21173190, PMID 22409430, PMID 18238778, PMID 24549054, PMID 7772607, PMID 14702039, PMID 17974005